Organism: Pseudomonas fluorescens Pf0-1
Category: Metabolite Pathway / Metabolic
Propagated by homology from SMP0001906

Description
The pathway can start in various spots. First step in this case starts with NADH interacting with a menaquinone oxidoreductase resulting in the release of a NADH and a hydrogen Ion, at the same time in the inner membrane a menaquinone interacts with 2 electrons and 2 hydrogen ions thus releasing a menaquinol. This allows for 4 hydrogen ions to be transferred from the cytosol to the periplasmic space. The menaquinol then interacts with a dimethyl sulfoxide reductase resulting in the release of 2 hydrogen ion and 2 electrons. At the same time dimethyl sulfoxide and 2 hydrogen ions interact with the enzyme resulting in the release of a dimethyl sulfide and a water molecule, this reaction happening in the periplasmic space. The second set of reactions starts with a hydrogen interacting with a menaquinone oxidoreductase resulting in the release of two electrons being released into the inner membrane which then react with with 2 hydrogen ion and a menaquinone to produce a menaquinol. This menaquinol then reacts with a trimethylamine N-oxide reductase following the same steps as mentioned before. The third set of reactions starts with with formate interacting with a formate dehydrogenase-O resulting in a release of carbon dioxide and a hydrogen ion, this releases 2 electrons that interact with a menaquinone and two hydrogen ions. This releases a menaquinol which then reacts with a trimethylamine N-oxide reductase following the same steps as mentioned before

Pathway: Dimethyl Sulfoxide Electron Transfer (SMP0462559)